Cardiolipin Biosynthesis CL(10:0/i-12:0/i-17:0/i-19:0) (SMP0180565)

Organism: Homo sapiens
Category: Metabolic

Description
Cardiolipin (CL) is an important component of the inner mitochondrial membrane where it constitutes about 20% of the total lipid composition. It is essential for the optimal function of numerous enzymes that are involved in mitochondrial energy metabolism (Wikipedia). Cardiolipin biosynthesis occurs mainly in the mitochondria, but there also exists an alternative synthesis route for CDP-diacylglycerol that takes place in the endoplasmic reticulum. This second route may supplement this pathway. All membrane-localized enzymes are coloured dark green in the image. First, dihydroxyacetone phosphate (or glycerone phosphate) from glycolysis is used by the cytosolic enzyme glycerol-3-phosphate dehydrogenase [NAD(+)] to synthesize sn-glycerol 3-phosphate. Second, the mitochondrial outer membrane enzyme glycerol-3-phosphate acyltransferase esterifies an acyl-group to the sn-1 position of sn-glycerol 3-phosphate to form 1-acyl-sn-glycerol 3-phosphate (lysophosphatidic acid or LPA). Third, the enzyme 1-acyl-sn-glycerol-3-phosphate acyltransferase converts LPA into phosphatidic acid (PA or 1,2-diacyl-sn-glycerol 3-phosphate) by esterifying an acyl-group to the sn-2 position of the glycerol backbone. PA is then transferred to the inner mitochondrial membrane to continue cardiolipin synthesis. Fourth, magnesium-dependent phosphatidate cytidylyltransferase catalyzes the conversion of PA into CDP-diacylglycerol. Fifth, CDP-diacylglycerol--glycerol-3-phosphate 3-phosphatidyltransferase synthesizes phosphatidylglycerophosphate (PGP). Sixth, phosphatidylglycerophosphatase and protein-tyrosine phosphatase dephosphorylates PGP to form phosphatidylglycerol (PG). Last, cardiolipin synthase catalyzes the synthesis of cardiolipin by transferring a phosphatidyl group from a second CDP-diacylglycerol to PG. It requires a divalent metal cation cofactor.

Reactions among these elements
1. Dihydroxyacetone phosphate + NADH => Glycerol 3-phosphate + NAD; catalysed by Glycerol-3-phosphate dehydrogenase [NAD(+)], cytoplasmic (GPD1)
2. Decanoyl-CoA + Glycerol 3-phosphate => Coenzyme A + LysoPA(10:0/0:0); catalysed by Glycerol-3-phosphate acyltransferase (GPAM), glycerol-3-phosphate acyltransferase
3. LysoPA(10:0/0:0) + Isododecanoyl-CoA => Coenzyme A + PA(10:0/i-12:0); catalysed by 1-Acyl-sn-glycerol-3-phosphate acyltransferase epsilon

Proteins
Glycerol-3-phosphate dehydrogenase [NAD(+)], cytoplasmic (GPD1, P21695); 1-Acyl-sn-glycerol-3-phosphate acyltransferase epsilon (AGPAT5, Q9NUQ2); Phosphatidate cytidylyltransferase 2 (CDS2, O95674); CDP-diacylglycerol--glycerol-3-phosphate 3-phosphatidyltransferase, mitochondrial (PGS1, Q32NB8); Phosphatidylglycerophosphatase and protein-tyrosine phosphatase 1 (PTPMT1, Q8WUK0); Cardiolipin synthase (CRLS1, Q9UJA2); Glycerol-3-phosphate acyltransferase

Genes in the diagram
GPAM

Metabolites
CDP-DG(i-17:0/i-19:0); Coenzyme A; Cytidine monophosphate; Cytidine triphosphate; Decanoyl-CoA; Dihydroxyacetone phosphate; Glycerol 3-phosphate; Hydrogen Ion; Isododecanoyl-CoA; LysoPA(10:0/0:0); NAD; NADH; PA(10:0/i-12:0); PG(16:0/16:0); Phosphate; Pyrophosphate; Water

References
PMID 16678169, PMID 21173190, PMID 22409430, PMID 16460752, PMID 24549054, PMID 7772607, PMID 14702039, PMID 17974005